One subsystem of S33_minglc_871_04-11-2021 (andreas-wagner-uzh/community-assembly-2022), a genome-scale metabolic model of an organism or community that the file does not name: 775 reactions (part 1 of 3).
The model file names no subsystems; reactions are grouped by the subsystem or pathway that their identifiers have in BiGG, VMH, KEGG or MetaCyc, so a group may be only a fragment of its pathway.

- 14glucan [extracellular space] => 14glucan [periplasm]. ijo1366_T_ECOLI_1392_14GLUCANtexi, no gene assigned.
- 14glucan [periplasm] + H2O [cytosol] + ATP [cytosol] => 1,4-alpha-D-glucan [cytosol] + ADP [cytosol] + Phosphate [cytosol] + H+ [cytosol]. ijo1366_T_ECOLI_1393_14GLUCANabcpp, no gene assigned.
- sulfac [extracellular space] <=> sulfac [periplasm]. ijo1366_T_ECOLI_2034_SULFACtex, no gene assigned.
- H2O [cytosol] + ATP [cytosol] + sulfac [periplasm] => ADP [cytosol] + Phosphate [cytosol] + H+ [cytosol] + Sulfoacetate [cytosol]. ijo1366_T_ECOLI_1633_SULFACabcpp, no gene assigned.
- acolipa [periplasm] => acolipa [extracellular space]. ECOLI_1464_ACOLIPAtex_nottransport, no gene assigned.
- D-Malate [extracellular space] <=> D-Malate [periplasm]. ijo1366_T_ECOLI_1935_MALDtex, no gene assigned.
- 2 H+ [periplasm] + D-Malate [periplasm] => 2 H+ [cytosol] + mal-D [cytosol]. ijo1366_T_ECOLI_1367_MALDt2_2pp, no gene assigned.
- Glycerate [extracellular space] <=> Glycerate [periplasm]. ijo1366_T_ECOLI_1818_GLYCAtex, no gene assigned.
- H+ [periplasm] + Glycerate [periplasm] <=> H+ [cytosol] + glyc-R [cytosol]. ijo1366_T_ECOLI_1819_GLYCAt2rpp, no gene assigned.
- H2O [cytosol] + ATP [cytosol] + 4-(Trimethylammonio)but-2-enoate [periplasm] => ADP [cytosol] + Phosphate [cytosol] + H+ [cytosol] + 4-(Trimethylammonio)but-2-enoate [cytosol]. ijo1366_T_ECOLI_1544_CTBTabcpp, no gene assigned.
- H+ [periplasm] + 4-(Trimethylammonio)but-2-enoate [periplasm] <=> H+ [cytosol] + 4-(Trimethylammonio)but-2-enoate [cytosol]. ijo1366_T_ECOLI_1677_CTBTt2rpp, no gene assigned.
- H2O [cytosol] + ATP [cytosol] + 1,2-dioctadec-11-enoyl-sn-glycerol 3-phosphate [cytosol] => ADP [cytosol] + Phosphate [cytosol] + H+ [cytosol] + pa181 [periplasm]. ijo1366_T_ECOLI_1603_PA181abcpp, no gene assigned.
- dAMP [extracellular space] <=> dAMP [periplasm]. ijo1366_T_ECOLI_1693_DAMPtex, no gene assigned.
- 2,5-Diaminopentanoate [extracellular space] <=> 2,5-Diaminopentanoate [periplasm]. ijo1366_T_ECOLI_1997_ORNtex, no gene assigned.
- H2O [cytosol] + ATP [cytosol] + 2,5-Diaminopentanoate [periplasm] => ADP [cytosol] + Phosphate [cytosol] + H+ [cytosol] + orn [cytosol]. ijo1366_T_ECOLI_1596_ORNabcpp, no gene assigned.
- ptrc [periplasm] + orn [cytosol] <=> Putrescine [cytosol] + 2,5-Diaminopentanoate [periplasm]. ijo1366_T_ECOLI_1996_PTRCORNt7pp, no gene assigned.
- arg-L [periplasm] + orn [cytosol] <=> L-Arginine [cytosol] + 2,5-Diaminopentanoate [periplasm]. ijo1366_T_ECOLI_1510_ARGORNt7pp, no gene assigned.
- L-Arginine [cytosol] + H+ [periplasm] => arg-L [periplasm] + H+ [cytosol]. ijo1366_T_ECOLI_1507_ARGt3pp, no gene assigned.
- arg-L [extracellular space] <=> arg-L [periplasm]. ijo1366_T_ECOLI_1508_ARGtex, no gene assigned.
- H2O [cytosol] + ATP [cytosol] + arg-L [periplasm] => ADP [cytosol] + Phosphate [cytosol] + L-Arginine [cytosol] + H+ [cytosol]. ijo1366_T_ECOLI_1509_ARGabcpp, no gene assigned.
- arg-L [periplasm] + agm [cytosol] <=> L-Arginine [cytosol] + agm [periplasm]. ijo1366_T_ECOLI_1476_ARGAGMt7pp, no gene assigned.
- agm [extracellular space] <=> agm [periplasm]. ijo1366_T_ECOLI_1477_AGMtex, no gene assigned.
- Fumarate [extracellular space] <=> Fumarate [periplasm]. ijo1366_T_ECOLI_1763_FUMtex, no gene assigned.
- 2 H+ [periplasm] + Fumarate [periplasm] => 2 H+ [cytosol] + fum [cytosol]. ijo1366_T_ECOLI_1764_FUMt2_2pp, no gene assigned.
- Succinate [cytosol] + Fumarate [periplasm] <=> succ [periplasm] + fum [cytosol]. T_ECOLI_1766_SUCFUMtpp, no gene assigned.
- Succinate [extracellular space] <=> succ [periplasm]. ijo1366_T_ECOLI_2032_SUCCtex, no gene assigned.
- succ [periplasm] + 2 H+ [periplasm] => Succinate [cytosol] + 2 H+ [cytosol]. ijo1366_T_ECOLI_1373_SUCCt2_2pp, no gene assigned.
- Succinate [cytosol] + tartr-L [periplasm] <=> succ [periplasm] + tartr-L [cytosol]. ijo1366_T_ECOLI_2031_TARTRt7pp, no gene assigned.
- succ [periplasm] + 3 H+ [periplasm] => Succinate [cytosol] + 3 H+ [cytosol]. ijo1366_T_ECOLI_1377_SUCCt2_3pp, no gene assigned.
- Succinate [cytosol] + H+ [periplasm] => succ [periplasm] + H+ [cytosol]. ijo1366_T_ECOLI_1879_SUCCt3pp, no gene assigned.
- Succinate [cytosol] + cit [periplasm] => succ [periplasm] + Citrate [cytosol]. ijo1366_T_ECOLI_1658_CITt7pp, no gene assigned.
- H+ [periplasm] + Citrate [cytosol] => H+ [cytosol] + cit [periplasm]. Citrate transport out via proton antiport (periplasm), no gene assigned.
- cit [extracellular space] <=> cit [periplasm]. ijo1366_T_ECOLI_1657_CITtex, no gene assigned.
- 3 H+ [periplasm] + Fumarate [periplasm] => 3 H+ [cytosol] + fum [cytosol]. ijo1366_T_ECOLI_1765_FUMt2_3pp, no gene assigned.
- maltpt [extracellular space] => maltpt [periplasm]. ijo1366_T_ECOLI_1940_MALTPTtexi, no gene assigned.
- H2O [cytosol] + ATP [cytosol] + maltpt [periplasm] => ADP [cytosol] + Phosphate [cytosol] + H+ [cytosol] + Maltopentaose [cytosol]. ijo1366_T_ECOLI_1584_MALTPTabcpp, no gene assigned.
- 2agpe181 [periplasm] => 2-Acyl-sn-glycero-3-phosphoethanolamine (n-C18:1) [cytosol]. ijo1366_T_ECOLI_1410_2AGPE181tipp, no gene assigned.
- 2hdecg3p [periplasm] => 2-hexadecanoyl-sn-glycerol 3-phosphate [cytosol]. ijo1366_T_ECOLI_1426_2AGPA160tipp, no gene assigned.
- Sorbitol [extracellular space] <=> Sorbitol [periplasm]. ijo1366_T_ECOLI_2022_SBTtex, no gene assigned.
- Phosphoenolpyruvate [cytosol] + Sorbitol [periplasm] => Pyruvate [cytosol] + sbt6p [cytosol]. ijo1366_T_ECOLI_2001_SBTptspp, no gene assigned.
- pyr [periplasm] + H+ [periplasm] <=> Pyruvate [cytosol] + H+ [cytosol]. ijo1366_T_ECOLI_1874_PYRt2rpp, no gene assigned.
- Propanal [cytosol] <=> Propanal [periplasm]. ijo1366_T_ECOLI_2009_PPALtpp, no gene assigned.
- ppal [extracellular space] <=> Propanal [periplasm]. ijo1366_T_ECOLI_2010_PPALtex, no gene assigned.
- progly [extracellular space] <=> progly [periplasm]. ijo1366_T_ECOLI_2014_PROGLYtex, no gene assigned.
- H2O [cytosol] + ATP [cytosol] + progly [periplasm] => ADP [cytosol] + Phosphate [cytosol] + H+ [cytosol] + L-Prolinylglycine [cytosol]. ijo1366_T_ECOLI_1628_PROGLYabcpp, no gene assigned.
- H+ [periplasm] + fe3dcit [extracellular space] => H+ [cytosol] + fe3dcit [periplasm]. ijo1366_T_ECOLI_1737_FE3DCITtonex, no gene assigned.
- H2O [cytosol] + ATP [cytosol] + fe3dcit [periplasm] => ADP [cytosol] + Phosphate [cytosol] + H+ [cytosol] + 2 Citrate [cytosol] + fe3 [cytosol]. ijo1366_T_ECOLI_1553_FE3DCITabcpp, no gene assigned.
- urea [extracellular space] <=> urea [periplasm]. ijo1366_T_ECOLI_2064_UREAtex, no gene assigned.
- urea [periplasm] <=> urea [cytosol]. ijo1366_T_ECOLI_2065_UREAtpp, no gene assigned.
- orot [extracellular space] <=> orot [periplasm]. ijo1366_T_ECOLI_1998_OROTtex, no gene assigned.
- 2 H+ [periplasm] + orot [periplasm] => 2 H+ [cytosol] + orot [cytosol]. ijo1366_T_ECOLI_1372_OROTt2_2pp, no gene assigned.
- acmum [extracellular space] => acmum [periplasm]. ijo1366_T_ECOLI_1460_ACMUMtex, no gene assigned.
- Phosphoenolpyruvate [cytosol] + acmum [periplasm] => Pyruvate [cytosol] + N-acetylmuramate 6-phosphate [cytosol]. ijo1366_T_ECOLI_1461_ACMUMptspp, no gene assigned.
- lcts [extracellular space] <=> LACT [periplasm]. ijo1366_T_ECOLI_1929_LCTStex, no gene assigned.
- H+ [periplasm] + LACT [periplasm] <=> H+ [cytosol] + LACT [cytosol]. ijo1366_T_ECOLI_1853_LCTStpp, no gene assigned.
- H+ [periplasm] + LACT [cytosol] => H+ [cytosol] + LACT [periplasm]. ijo1366_T_ECOLI_1852_LCTSt3ipp, no gene assigned.
- H2S [cytosol] => h2s [periplasm]. ijo1366_T_ECOLI_1903_H2St1pp, no gene assigned.
- h2s [extracellular space] <=> h2s [periplasm]. ijo1366_T_ECOLI_1904_H2Stex, no gene assigned.
- mmet [extracellular space] <=> mmet [periplasm]. ijo1366_T_ECOLI_1957_MMETtex, no gene assigned.
- H+ [periplasm] + mmet [periplasm] => H+ [cytosol] + mmet [cytosol]. ijo1366_T_ECOLI_1860_MMETt2pp, no gene assigned.
- manglyc [extracellular space] <=> manglyc [periplasm]. ijo1366_T_ECOLI_1947_MANGLYCtex, no gene assigned.
- Phosphoenolpyruvate [cytosol] + manglyc [periplasm] => Pyruvate [cytosol] + 2(alpha-D-Mannosyl-6-phosphate)-D-glycerate [cytosol]. ijo1366_T_ECOLI_1948_MANGLYCptspp, no gene assigned.
- fuc-L [extracellular space] <=> fuc-L [periplasm]. ijo1366_T_ECOLI_1761_FUCtex, no gene assigned.
- H+ [periplasm] + fuc-L [periplasm] <=> H+ [cytosol] + fuc-L [cytosol]. ijo1366_T_ECOLI_1762_FUCtpp, no gene assigned.
- glcn [extracellular space] <=> glcn [periplasm]. ijo1366_T_ECOLI_1800_GLCNtex, no gene assigned.
- H+ [periplasm] + glcn [periplasm] <=> H+ [cytosol] + glcn [cytosol]. ijo1366_T_ECOLI_1801_GLCNt2rpp, no gene assigned.
- sucr [extracellular space] <=> sucr [periplasm]. ijo1366_T_ECOLI_2033_SUCRtex, no gene assigned.
- Phosphoenolpyruvate [cytosol] + sucr [periplasm] => Pyruvate [cytosol] + suc6p [cytosol]. ijo1366_T_ECOLI_2002_SUCptspp, no gene assigned.
- H2O [cytosol] + ATP [cytosol] + crn [periplasm] => ADP [cytosol] + Phosphate [cytosol] + H+ [cytosol] + crn [cytosol]. ijo1366_T_ECOLI_1543_CRNabcpp, no gene assigned.
- H+ [periplasm] + crn [periplasm] <=> H+ [cytosol] + crn [cytosol]. ijo1366_T_ECOLI_1674_CRNt2rpp, no gene assigned.
- pnto-R [extracellular space] <=> pnto-R [periplasm]. ijo1366_T_ECOLI_2007_PNTOtex, no gene assigned.
- pnto-R [periplasm] + na1 [periplasm] => pnto-R [cytosol] + na1 [cytosol]. ijo1366_T_ECOLI_1969_PNTOt4pp, no gene assigned.
- H+ [periplasm] + na1 [cytosol] => H+ [cytosol] + na1 [periplasm]. ijo1366_T_ECOLI_1864_NAt3pp, no gene assigned.
- gly [periplasm] + na1 [periplasm] => Glycine [cytosol] + na1 [cytosol]. ijo1366_T_ECOLI_1813_GLYt4pp, no gene assigned.
- gly [periplasm] + H+ [periplasm] <=> Glycine [cytosol] + H+ [cytosol]. ijo1366_GLYt2pp_copy2, no gene assigned.
- 2 H+ [periplasm] + na1 [cytosol] => 2 H+ [cytosol] + na1 [periplasm]. ijo1366_T_ECOLI_1369_NAt3_2pp, no gene assigned.
- glu-L [periplasm] + na1 [periplasm] => L-Glutamate [cytosol] + na1 [cytosol]. ijo1366_T_ECOLI_1810_GLUt4pp, no gene assigned.
- glu-L [periplasm] + H+ [periplasm] <=> L-Glutamate [cytosol] + H+ [cytosol]. ijo1366_T_ECOLI_1809_GLUt2rpp, no gene assigned.
- glu-L [periplasm] + 4abut [cytosol] <=> L-Glutamate [cytosol] + 4abut [periplasm]. ijo1366_T_ECOLI_1440_GLUABUTt7pp, no gene assigned.
- H+ [periplasm] + 4abut [periplasm] => H+ [cytosol] + 4abut [cytosol]. ijo1366_T_ECOLI_1442_ABUTt2pp, no gene assigned.
- 4abut [extracellular space] <=> 4abut [periplasm]. ijo1366_T_ECOLI_1441_ABUTtex, no gene assigned.
- 3 H+ [periplasm] + 2 na1 [cytosol] => 3 H+ [cytosol] + 2 na1 [periplasm]. ijo1366_T_ECOLI_1375_NAt3_1p5pp, no gene assigned.
- ser-L [periplasm] + na1 [periplasm] => L-Serine [cytosol] + na1 [cytosol]. ijo1366_T_ECOLI_1972_SERt4pp, no gene assigned.
- ser-L [periplasm] + H+ [periplasm] <=> L-Serine [cytosol] + H+ [cytosol]. ijo1366_T_ECOLI_1877_SERt2rpp, no gene assigned.
- Ca2+ [cytosol] + na1 [periplasm] <=> ca2 [periplasm] + na1 [cytosol]. ijo1366_T_ECOLI_1647_CAt6pp, no gene assigned.
- ca2 [extracellular space] <=> ca2 [periplasm]. ijo1366_T_ECOLI_1648_CA2tex, no gene assigned.
- ac [periplasm] + na1 [periplasm] => Acetate [cytosol] + na1 [cytosol]. ijo1366_T_ECOLI_1448_ACt4pp, no gene assigned.
- ac [periplasm] + H+ [periplasm] <=> Acetate [cytosol] + H+ [cytosol]. ijo1366_T_ECOLI_1447_ACt2rpp, no gene assigned.
- glyclt [periplasm] + na1 [periplasm] => glyclt [cytosol] + na1 [cytosol]. ijo1366_T_ECOLI_1827_GLYCLTt4pp, no gene assigned.
- H+ [periplasm] + glyclt [periplasm] <=> H+ [cytosol] + glyclt [cytosol]. ijo1366_T_ECOLI_1826_GLYCLTt2rpp, no gene assigned.
- pro-L [periplasm] + na1 [periplasm] => L-Proline [cytosol] + na1 [cytosol]. ijo1366_T_ECOLI_1971_PROt4pp, no gene assigned.
- H+ [periplasm] + pro-L [periplasm] <=> H+ [cytosol] + L-Proline [cytosol]. ijo1366_T_ECOLI_1871_PROt2rpp, no gene assigned.
- ppa [periplasm] + na1 [periplasm] => ppa [cytosol] + na1 [cytosol]. ijo1366_T_ECOLI_1970_PPAt4pp, no gene assigned.
- thr-L [periplasm] + na1 [periplasm] => L-Threonine [cytosol] + na1 [cytosol]. ijo1366_T_ECOLI_1973_THRt4pp, no gene assigned.
- H+ [periplasm] + L-Threonine [cytosol] => H+ [cytosol] + thr-L [periplasm]. ijo1366_T_ECOLI_1880_THRt2pp, no gene assigned.
- H2O [cytosol] + ATP [cytosol] + thr-L [periplasm] => ADP [cytosol] + Phosphate [cytosol] + H+ [cytosol] + L-Threonine [cytosol]. ijo1366_T_ECOLI_1636_THRabcpp, no gene assigned.
- H+ [periplasm] + thr-L [periplasm] <=> H+ [cytosol] + L-Threonine [cytosol]. ijo1366_T_ECOLI_1881_THRt2rpp, no gene assigned.
- thr-L [extracellular space] <=> thr-L [periplasm]. ijo1366_T_ECOLI_2039_THRtex, no gene assigned.
- inost [periplasm] + na1 [periplasm] => inost [cytosol] + na1 [cytosol]. ijo1366_T_ECOLI_1918_INOSTt4pp, no gene assigned.
- L-Alanine [periplasm] + na1 [periplasm] => L-Alanine [cytosol] + na1 [cytosol]. ijo1366_T_ECOLI_1487_ALAt4pp, no gene assigned.
- L-Alanine [periplasm] + H+ [periplasm] <=> L-Alanine [cytosol] + H+ [cytosol]. ijo1366_ALAt2pp_copy2, no gene assigned.
- glcur1p [extracellular space] <=> glcur1p [periplasm]. ijo1366_T_ECOLI_1806_GLCUR1Ptex, no gene assigned.
- galt [extracellular space] <=> galt [periplasm]. ijo1366_T_ECOLI_1785_GALTtex, no gene assigned.
- Phosphoenolpyruvate [cytosol] + galt [periplasm] => Pyruvate [cytosol] + galt1p [cytosol]. ijo1366_T_ECOLI_1786_GALTptspp, no gene assigned.
- g3ps [extracellular space] <=> g3ps [periplasm]. ijo1366_T_ECOLI_1772_G3PStex, no gene assigned.
- H2O [cytosol] + ATP [cytosol] + g3ps [periplasm] => ADP [cytosol] + Phosphate [cytosol] + H+ [cytosol] + g3ps [cytosol]. ijo1366_T_ECOLI_1563_G3PSabcpp, no gene assigned.
- 4hba [cytosol] => 4hba [extracellular space]. T_ECOLI_254_DM_4HBA, no gene assigned.
- H2O [cytosol] + ATP [cytosol] + Phosphatidylglycerol (dihexadec-9-enoyl, n-C16:1) [cytosol] => ADP [cytosol] + Phosphate [cytosol] + H+ [cytosol] + pg161 [periplasm]. ijo1366_T_ECOLI_1615_PG161abcpp, no gene assigned.
- acgam1p [extracellular space] <=> acgam1p [periplasm]. ijo1366_T_ECOLI_1457_ACGAM1Ptex, no gene assigned.
- zn2 [extracellular space] <=> Zn2+ [periplasm]. ijo1366_T_ECOLI_2074_Zn2tex, no gene assigned.
- H2O [cytosol] + ATP [cytosol] + Zn2+ [periplasm] => ADP [cytosol] + Phosphate [cytosol] + Zn2+ [cytosol] + H+ [cytosol]. ijo1366_T_ECOLI_1642_ZNabcpp, no gene assigned.
- Zn2+ [cytosol] + H+ [periplasm] => Zn2+ [periplasm] + H+ [cytosol]. ijo1366_T_ECOLI_1896_ZN2t3pp, no gene assigned.
- Zn2+ [periplasm] => Zn2+ [cytosol]. ijo1366_T_ECOLI_2075_ZN2tpp, no gene assigned.
- H2O [cytosol] + ATP [cytosol] + Zn2+ [cytosol] => ADP [cytosol] + Phosphate [cytosol] + Zn2+ [periplasm] + H+ [cytosol]. ijo1366_T_ECOLI_1641_ZN2abcpp, no gene assigned.
- etha [extracellular space] <=> etha [periplasm]. ijo1366_T_ECOLI_1723_ETHAtex, no gene assigned.
- H+ [periplasm] + etha [periplasm] => H+ [cytosol] + etha [cytosol]. ijo1366_T_ECOLI_1724_ETHAt2pp, no gene assigned.
- H2O [cytosol] + ATP [cytosol] + 1,2-ditetradecanoyl-sn-glycerol 3-phosphate [cytosol] => ADP [cytosol] + Phosphate [cytosol] + H+ [cytosol] + pa140 [periplasm]. ijo1366_T_ECOLI_1598_PA140abcpp, no gene assigned.
- 2agpg160 [periplasm] => 2-Acyl-sn-glycero-3-phosphoglycerol (n-C16:0) [cytosol]. ijo1366_T_ECOLI_1414_2AGPG160tipp, no gene assigned.
- acgam [extracellular space] <=> acgam [periplasm]. ijo1366_T_ECOLI_1455_ACGAtex, no gene assigned.
- Phosphoenolpyruvate [cytosol] + acgam [periplasm] => Pyruvate [cytosol] + acgam6p [cytosol]. ijo1366_T_ECOLI_1456_ACGAptspp, no gene assigned.
- ethso3 [extracellular space] <=> ethso3 [periplasm]. ijo1366_T_ECOLI_1725_ETHSO3tex, no gene assigned.
- H2O [cytosol] + ATP [cytosol] + ethso3 [periplasm] => ADP [cytosol] + Phosphate [cytosol] + H+ [cytosol] + Ethanesulfonate [cytosol]. ijo1366_T_ECOLI_1550_ETHSO3abcpp, no gene assigned.
- for [extracellular space] <=> for [periplasm]. ijo1366_T_ECOLI_1750_FORtex, no gene assigned.
- for [periplasm] + 2 H+ [cytosol] + Q [cytosol] => CO2 [cytosol] + H+ [periplasm] + QH2 [cytosol]. ECOLI_1752_FDH4pp_nottransport, no gene assigned.
- Nitrate [periplasm] + QH2 [cytosol] => H2O [periplasm] + Nitrite [periplasm] + Q [cytosol]. ijo1366_ECOLI_1987_NO3R1bpp_nottransport, no gene assigned.
- 2 H+ [periplasm] + Nitrite [periplasm] + 3 Menaquinol [cytosol] => 2 H2O [periplasm] + 3 mql7 [cytosol] + nh4 [periplasm]. ijo1366_T_ECOLI_1366_NTRIR4pp, no gene assigned.
- 2 H+ [cytosol] + H2 [cytosol] + mql7 [cytosol] => 2 H+ [periplasm] + Menaquinol [cytosol]. ijo1366_T_ECOLI_1360_HYD2pp, no gene assigned.
- Menaquinol [cytosol] + DMSO [periplasm] => H2O [periplasm] + Methyl sulfide [periplasm] + mql7 [cytosol]. ijo1366_ECOLI_1709_DMSOR1pp_nottransport, no gene assigned.
- dms [extracellular space] <=> Methyl sulfide [periplasm]. ijo1366_T_ECOLI_1707_DMStex, no gene assigned.
- NADH [cytosol] + 4 H+ [cytosol] + mql7 [cytosol] => NAD [cytosol] + 3 H+ [periplasm] + Menaquinol [cytosol]. ijo1366_T_ECOLI_1379_NADH17pp, no gene assigned.
- Nitrate [periplasm] + Menaquinol [cytosol] => H2O [periplasm] + Nitrite [periplasm] + mql7 [cytosol]. ijo1366_ECOLI_1963_NO3R2bpp_nottransport, no gene assigned.
- H+ [periplasm] + Nitrite [periplasm] <=> H+ [cytosol] + no2 [cytosol]. ijo1366_T_ECOLI_1866_NO2t2rpp, no gene assigned.
- no2 [cytosol] + Nitrate [periplasm] => Nitrite [periplasm] + no3 [cytosol]. ijo1366_T_ECOLI_1984_NO3t7pp, no gene assigned.
- 2 H+ [periplasm] + Nitrite [periplasm] + 3 QH2 [cytosol] => 2 H2O [periplasm] + 3 Q [cytosol] + nh4 [periplasm]. ijo1366_T_ECOLI_1371_NTRIR3pp, no gene assigned.
- H2O [periplasm] + glc-D [periplasm] + Q [cytosol] => H+ [periplasm] + glcn [periplasm] + QH2 [cytosol]. ijo1366_ECOLI_1798_GLCDpp_nottransport, no gene assigned.
- 0.5 O2 [cytosol] + 4 H+ [cytosol] + QH2 [cytosol] => H2O [cytosol] + 4 H+ [periplasm] + Q [cytosol]. ijo1366_T_ECOLI_1378_CYTBO3_4pp, no gene assigned.
- NADH [cytosol] + 4 H+ [cytosol] + Q [cytosol] => NAD [cytosol] + 3 H+ [periplasm] + QH2 [cytosol]. ijo1366_T_ECOLI_1380_NADH16pp, no gene assigned.
- 2 H+ [cytosol] + no3 [cytosol] + QH2 [cytosol] => H2O [cytosol] + 2 H+ [periplasm] + no2 [cytosol] + Q [cytosol]. ijo1366_T_ECOLI_1365_NO3R1pp, no gene assigned.
- 2 H+ [cytosol] + H2 [cytosol] + Q [cytosol] => 2 H+ [periplasm] + QH2 [cytosol]. ijo1366_T_ECOLI_1361_HYD1pp, no gene assigned.
- 0.5 O2 [cytosol] + 2 H+ [cytosol] + QH2 [cytosol] => H2O [cytosol] + 2 H+ [periplasm] + Q [cytosol]. ijo1366_T_ECOLI_1359_CYTBDpp, no gene assigned.
- for [periplasm] + 2 H+ [cytosol] + Q [cytosol] => co2 [periplasm] + H+ [periplasm] + QH2 [cytosol]. Formate dehydrogenase (quinone-8) (periplasm), no gene assigned.
- no2 [extracellular space] <=> Nitrite [periplasm]. ijo1366_T_ECOLI_1985_NO2tex, no gene assigned.
- 2 H+ [cytosol] + no3 [cytosol] + Menaquinol [cytosol] => H2O [cytosol] + 2 H+ [periplasm] + no2 [cytosol] + mql7 [cytosol]. ijo1366_T_ECOLI_1364_NO3R2pp, no gene assigned.
- for [periplasm] + 2 H+ [cytosol] + mql7 [cytosol] => CO2 [cytosol] + H+ [periplasm] + Menaquinol [cytosol]. ECOLI_1751_FDH5pp_nottransport, no gene assigned.
- 0.5 O2 [cytosol] + 2 H+ [cytosol] + Menaquinol [cytosol] => H2O [cytosol] + 2 H+ [periplasm] + mql7 [cytosol]. ijo1366_T_ECOLI_1363_CYTBD2pp, no gene assigned.
- for [periplasm] + 2 H+ [cytosol] + mql7 [cytosol] => co2 [periplasm] + H+ [periplasm] + Menaquinol [cytosol]. Formate Dehydrogenase (menaquinone-8) (periplasm), no gene assigned.
- H+ [periplasm] + tmao [periplasm] + Menaquinol [cytosol] => H2O [periplasm] + tma [periplasm] + mql7 [cytosol]. ijo1366_ECOLI_1863_TMAOR1pp_nottransport, no gene assigned.
- tma [extracellular space] <=> tma [periplasm]. ijo1366_T_ECOLI_2043_TMAtex, no gene assigned.
- for [periplasm] + H+ [periplasm] => for [cytosol] + H+ [cytosol]. ijo1366_T_ECOLI_1753_FORt2pp, no gene assigned.
- for [cytosol] => for [periplasm]. ijo1366_T_ECOLI_1749_FORtppi, no gene assigned.
- glyc3p [extracellular space] <=> glyc3p [periplasm]. ijo1366_T_ECOLI_1823_GLYC3Ptex, no gene assigned.
- H2O [cytosol] + ATP [cytosol] + glyc3p [periplasm] => ADP [cytosol] + Phosphate [cytosol] + H+ [cytosol] + Glycerol-3-phosphate [cytosol]. ijo1366_T_ECOLI_1569_GLYC3Pabcpp, no gene assigned.
- Phosphate [cytosol] + glyc3p [periplasm] => Phosphate [periplasm] + Glycerol-3-phosphate [cytosol]. ijo1366_T_ECOLI_1824_GLYC3Pt6pp, no gene assigned.
- nh4 [extracellular space] <=> nh4 [periplasm]. ijo1366_T_ECOLI_1976_NH4tex, no gene assigned.
- fald [extracellular space] <=> fald [periplasm]. ijo1366_T_ECOLI_1730_FALDtex, no gene assigned.
- fald [periplasm] <=> Formaldehyde [cytosol]. ijo1366_T_ECOLI_1731_FALDtpp, no gene assigned.
- pser-L [extracellular space] <=> pser-L [periplasm]. ijo1366_T_ECOLI_2016_PSERtex, no gene assigned.
- mal-L [extracellular space] <=> mal-L [periplasm]. ijo1366_T_ECOLI_1936_MALtex, no gene assigned.
- 3 H+ [periplasm] + mal-L [periplasm] => 3 H+ [cytosol] + L-Malate [cytosol]. ijo1366_T_ECOLI_1376_MALt2_3pp, no gene assigned.
- H+ [periplasm] + L-Malate [cytosol] => H+ [cytosol] + mal-L [periplasm]. L-malate transport out via proton antiport (periplasm), no gene assigned.
- 2 H+ [periplasm] + mal-L [periplasm] => 2 H+ [cytosol] + L-Malate [cytosol]. ijo1366_T_ECOLI_1368_MALt2_2pp, no gene assigned.
- H+ [periplasm] + cbl1 [extracellular space] => H+ [cytosol] + cbl1 [periplasm]. ijo1366_T_ECOLI_1650_CBL1tonex, no gene assigned.
- H2O [cytosol] + ATP [cytosol] + cbl1 [periplasm] => ADP [cytosol] + Phosphate [cytosol] + H+ [cytosol] + cbl1 [cytosol]. ijo1366_T_ECOLI_1525_CBL1abcpp, no gene assigned.
- cys-L [extracellular space] <=> cys-L [periplasm]. ijo1366_T_ECOLI_1687_CYStex, no gene assigned.
- H2O [cytosol] + ATP [cytosol] + cys-L [periplasm] => ADP [cytosol] + Phosphate [cytosol] + H+ [cytosol] + L-Cysteine [cytosol]. ijo1366_T_ECOLI_1549_CYSabcpp, no gene assigned.
- H2O [cytosol] + ATP [cytosol] + L-Cysteine [cytosol] => ADP [cytosol] + Phosphate [cytosol] + H+ [cytosol] + cys-L [periplasm]. ijo1366_T_ECOLI_1548_CYSabc2pp, no gene assigned.
- L-Cysteine [cytosol] => cys-L [periplasm]. ijo1366_T_ECOLI_1686_CYStpp, no gene assigned.
- H+ [periplasm] + fe3hox-un [cytosol] => H+ [cytosol] + fe3hox-un [periplasm]. T_ECOLI_1739_FE3HOXUtex, no gene assigned.
- H+ [periplasm] + fe3hox-un [periplasm] => H+ [cytosol] + fe3hox-un [extracellular space]. T_ECOLI_1740_FE3HOXUtpp, no gene assigned.
- H+ [periplasm] + fe3hox-un [periplasm] => H+ [cytosol] + fe3hox-un [extracellular space]. Fe(III)hydroxamate unloaded secretion (extracellular), no gene assigned.
- galct-D [extracellular space] <=> galct-D [periplasm]. ijo1366_T_ECOLI_1779_GALCTtex, no gene assigned.
- H+ [periplasm] + galct-D [periplasm] <=> H+ [cytosol] + galct-D [cytosol]. ijo1366_T_ECOLI_1780_GALCTt2rpp, no gene assigned.
- cys-D [extracellular space] <=> D-Cysteine [periplasm]. ijo1366_T_ECOLI_1685_CYSDtex, no gene assigned.
- H2O [cytosol] + ATP [cytosol] + D-Cysteine [periplasm] => ADP [cytosol] + Phosphate [cytosol] + H+ [cytosol] + D-Cysteine [cytosol]. ijo1366_T_ECOLI_1547_CYSDabcpp, no gene assigned.
- gmp [extracellular space] <=> gmp [periplasm]. ijo1366_T_ECOLI_1828_GMPtex, no gene assigned.
- gal-bD [extracellular space] <=> gal-bD [periplasm]. ijo1366_T_ECOLI_1775_GALBDtex, no gene assigned.
- H2O [cytosol] + ATP [cytosol] + Phosphatidylethanolamine (didodecanoyl, n-C12:0) [cytosol] => ADP [cytosol] + Phosphate [cytosol] + H+ [cytosol] + pe120 [periplasm]. ijo1366_T_ECOLI_1604_PE120abcpp, no gene assigned.
- co2 [periplasm] <=> CO2 [cytosol]. ijo1366_T_ECOLI_1662_CO2tpp, no gene assigned.
- xmp [extracellular space] <=> xmp [periplasm]. ijo1366_T_ECOLI_2070_XMPtex, no gene assigned.
- 12dgr181 [periplasm] => 1,2-Diacyl-sn-glycerol (dioctadec-11-enoyl, n-C18:1) [cytosol]. ijo1366_T_ECOLI_1387_12DGR181tipp, no gene assigned.
- 2hdec9eg3p [periplasm] => 2-hexadec-9-enoyl-sn-glycerol 3-phosphate [cytosol]. ijo1366_T_ECOLI_1425_2AGPA161tipp, no gene assigned.
- Pyruvate [extracellular space] <=> pyr [periplasm]. ijo1366_T_ECOLI_2018_PYRtex, no gene assigned.
- trp-L [extracellular space] <=> trp-L [periplasm]. ijo1366_T_ECOLI_2046_TRPtex, no gene assigned.
- trp-L [periplasm] + H+ [periplasm] <=> L-Tryptophan [cytosol] + H+ [cytosol]. ijo1366_T_ECOLI_1885_TRPt2rpp, no gene assigned.
- psclys [extracellular space] <=> psclys [periplasm]. ijo1366_T_ECOLI_2015_PSCLYStex, no gene assigned.
- H+ [periplasm] + psclys [periplasm] => H+ [cytosol] + Psicoselysine [cytosol]. ijo1366_T_ECOLI_1872_PSCLYSt2pp, no gene assigned.
- 2agpg141 [periplasm] => 2-Acyl-sn-glycero-3-phosphoglycerol (n-C14:1) [cytosol]. ijo1366_T_ECOLI_1413_2AGPG141tipp, no gene assigned.
- H+ [periplasm] + anhgm3p [periplasm] => H+ [cytosol] + N-Acetyl-D-glucosamine(anhydrous)N-Acetylmuramyl-tripeptide [cytosol]. ijo1366_ECOLI_1497_AGM3Pt2pp_nottransport, no gene assigned.
- 12ppd-S [extracellular space] <=> 12ppd-S [periplasm]. ijo1366_T_ECOLI_1390_12PPDStex, no gene assigned.
- 12ppd-S [periplasm] <=> 12ppd-S [cytosol]. ijo1366_T_ECOLI_1391_12PPDStpp, no gene assigned.
- ser-D [extracellular space] <=> ser-D [periplasm]. ijo1366_T_ECOLI_2023_DSERtex, no gene assigned.
- H+ [periplasm] + ser-D [periplasm] => H+ [cytosol] + ser-D [cytosol]. ijo1366_T_ECOLI_1876_DSERt2pp, no gene assigned.
- H2O [cytosol] + ATP [cytosol] + Phosphatidylglycerophosphate (dihexadec-9-enoyl, n-C16:1) [cytosol] => ADP [cytosol] + Phosphate [cytosol] + H+ [cytosol] + pgp161 [periplasm]. ijo1366_T_ECOLI_1622_PGP161abcpp, no gene assigned.
- gal [extracellular space] <=> gal [periplasm]. ijo1366_T_ECOLI_1776_GALtex, no gene assigned.
- H2O [cytosol] + ATP [cytosol] + gal [periplasm] => ADP [cytosol] + Phosphate [cytosol] + H+ [cytosol] + gal [cytosol]. ijo1366_T_ECOLI_1564_GALabcpp, no gene assigned.
- H+ [periplasm] + gal [periplasm] => H+ [cytosol] + gal [cytosol]. ijo1366_T_ECOLI_1777_GALt2pp, no gene assigned.
- 3'-CMP [extracellular space] <=> 3cmp [periplasm]. ijo1366_T_ECOLI_1433_3CMPtex, no gene assigned.
- chol [extracellular space] <=> chol [periplasm]. ijo1366_T_ECOLI_1655_CHLtex, no gene assigned.
- H2O [cytosol] + ATP [cytosol] + chol [periplasm] => ADP [cytosol] + Phosphate [cytosol] + H+ [cytosol] + chol [cytosol]. ijo1366_T_ECOLI_1528_CHLabcpp, no gene assigned.
- H+ [periplasm] + chol [periplasm] => H+ [cytosol] + chol [cytosol]. ijo1366_T_ECOLI_1656_CHLt2pp, no gene assigned.
- LalaDgluMdapDala [extracellular space] <=> LalaDgluMdapDala [periplasm]. ijo1366_T_ECOLI_1927_4PEPTtex, no gene assigned.
- H2O [cytosol] + ATP [cytosol] + LalaDgluMdapDala [periplasm] => ADP [cytosol] + Phosphate [cytosol] + H+ [cytosol] + L-alanine-D-glutamate-meso-2,6-diaminoheptanedioate-D-alanine [cytosol]. ijo1366_ECOLI_1928_4PEPTabcpp_nottransport, no gene assigned.
- acgal [extracellular space] <=> acgal [periplasm]. ijo1366_T_ECOLI_1453_ACGALtex, no gene assigned.
- ni2 [extracellular space] <=> ni2 [periplasm]. ijo1366_T_ECOLI_1978_NI2tex, no gene assigned.
- H2O [cytosol] + ATP [cytosol] + ni2 [periplasm] => ADP [cytosol] + Phosphate [cytosol] + H+ [cytosol] + ni2 [cytosol]. ijo1366_T_ECOLI_1595_NI2uabcpp, no gene assigned.
- H2O [cytosol] + ATP [cytosol] + ni2 [cytosol] => ADP [cytosol] + Phosphate [cytosol] + H+ [cytosol] + ni2 [periplasm]. ijo1366_T_ECOLI_1594_NI2abcpp, no gene assigned.
- ni2 [periplasm] => ni2 [cytosol]. ijo1366_T_ECOLI_1979_NI2tpp, no gene assigned.
- H+ [periplasm] + ni2 [cytosol] => H+ [cytosol] + ni2 [periplasm]. ijo1366_T_ECOLI_1865_NI2t3pp, no gene assigned.
- etoh [extracellular space] <=> etoh [periplasm]. ijo1366_T_ECOLI_1726_ETOHtex, no gene assigned.
- H+ [periplasm] + etoh [periplasm] <=> H+ [cytosol] + etoh [cytosol]. T_ECOLI_1727_ETOHt2rpp, no gene assigned.
- etoh [periplasm] <=> etoh [cytosol]. Ethanol reversible transport via diffusion (periplasm), no gene assigned.
- 23cgmp [extracellular space] <=> 23cgmp [periplasm]. ijo1366_T_ECOLI_1398_23CGMPtex, no gene assigned.
- H2O [cytosol] + ATP [cytosol] + 1,2-didodecanoyl-sn-glycerol 3-phosphate [cytosol] => ADP [cytosol] + Phosphate [cytosol] + H+ [cytosol] + pa120 [periplasm]. ijo1366_T_ECOLI_1597_PA120abcpp, no gene assigned.
- oxam [cytosol] => oxam [extracellular space]. T_ECOLI_1115_DM_OXAM, no gene assigned.
- H2O [cytosol] + ATP [cytosol] + Phosphatidylglycerol (ditetradecanoyl, n-C14:0) [cytosol] => ADP [cytosol] + Phosphate [cytosol] + H+ [cytosol] + pg140 [periplasm]. ijo1366_T_ECOLI_1612_PG140abcpp, no gene assigned.
- acmana [extracellular space] <=> acmana [periplasm]. ijo1366_T_ECOLI_1458_ACMANAtex, no gene assigned.
- Phosphoenolpyruvate [cytosol] + acmana [periplasm] => Pyruvate [cytosol] + acmanap [cytosol]. ijo1366_T_ECOLI_1459_ACMANAptspp, no gene assigned.
- 2ddglcn [extracellular space] <=> 2ddglcn [periplasm]. ijo1366_T_ECOLI_1419_DDGLCNtex, no gene assigned.
- H+ [periplasm] + 2ddglcn [periplasm] <=> H+ [cytosol] + 2ddglcn [cytosol]. ijo1366_T_ECOLI_1420_DDGLCNt2rpp, no gene assigned.
- g6p [extracellular space] <=> g6p [periplasm]. ijo1366_T_ECOLI_1773_G6Ptex, no gene assigned.
- 2 Phosphate [cytosol] + g6p [periplasm] => 2 Phosphate [periplasm] + D-glucose-6-phosphate [cytosol]. ijo1366_T_ECOLI_1774_G6Pt6_2pp, no gene assigned.
- H2O [cytosol] + ATP [cytosol] + Phosphatidylglycerol (dioctadec-11-enoyl, n-C18:1) [cytosol] => ADP [cytosol] + Phosphate [cytosol] + H+ [cytosol] + pg181 [periplasm]. ijo1366_T_ECOLI_1617_PG181abcpp, no gene assigned.
- o2 [extracellular space] <=> O2 [periplasm]. ijo1366_T_ECOLI_1990_O2tex, no gene assigned.
- cyan [extracellular space] <=> cyan [periplasm]. ijo1366_T_ECOLI_1682_CYANtex, no gene assigned.
- hxan [extracellular space] <=> hxan [periplasm]. ijo1366_T_ECOLI_1911_HYXNtex, no gene assigned.
- hxan [periplasm] <=> HYXN [cytosol]. ijo1366_T_ECOLI_1912_HYXNtpp, no gene assigned.
- Acetaldehyde [extracellular space] <=> acald [periplasm]. ijo1366_T_ECOLI_1451_ACALDtex, no gene assigned.
- acald [periplasm] <=> Acetaldehyde [cytosol]. ijo1366_T_ECOLI_1452_ACALDtpp, no gene assigned.
- H2O [cytosol] + ATP [cytosol] + Phosphatidylethanolamine (ditetradec-7-enoyl, n-C14:1) [cytosol] => ADP [cytosol] + Phosphate [cytosol] + H+ [cytosol] + pe141 [periplasm]. ijo1366_T_ECOLI_1606_PE141abcpp, no gene assigned.
- cynt [extracellular space] <=> cynt [periplasm]. ijo1366_T_ECOLI_1683_CYNTtex, no gene assigned.
- H+ [periplasm] + cynt [periplasm] => H+ [cytosol] + cynt [cytosol]. ijo1366_T_ECOLI_1684_CYNTt2pp, no gene assigned.
- 3hpppn [extracellular space] <=> 3hpppn [periplasm]. ijo1366_T_ECOLI_1437_HPPPNtex, no gene assigned.
- 3hpppn [periplasm] + H+ [periplasm] <=> 3-(3-hydroxy-phenyl)propionate [cytosol] + H+ [cytosol]. ijo1366_T_ECOLI_1438_HPPPNt2rpp, no gene assigned.
- H+ [periplasm] + hom-L [cytosol] => H+ [cytosol] + hom-L [periplasm]. ijo1366_T_ECOLI_1841_HOMt2pp, no gene assigned.
- hom-L [extracellular space] <=> hom-L [periplasm]. ijo1366_T_ECOLI_1909_HOMtex, no gene assigned.
- frulys [extracellular space] <=> frulys [periplasm]. ijo1366_T_ECOLI_1757_FRULYStex, no gene assigned.
- H+ [periplasm] + frulys [periplasm] => H+ [cytosol] + Fructoselysine [cytosol]. ijo1366_T_ECOLI_1758_FRULYSt2pp, no gene assigned.
- galur [extracellular space] <=> galur [periplasm]. ijo1366_T_ECOLI_1787_GALURtex, no gene assigned.
- H+ [periplasm] + galur [periplasm] <=> H+ [cytosol] + galur [cytosol]. ijo1366_T_ECOLI_1788_GALURt2rpp, no gene assigned.
- gam [extracellular space] <=> gam [periplasm]. ijo1366_T_ECOLI_1789_GAMtex, no gene assigned.
- Phosphoenolpyruvate [cytosol] + gam [periplasm] => Pyruvate [cytosol] + gam6p [cytosol]. ijo1366_T_ECOLI_1790_GAMptspp, no gene assigned.
- Glucuronate [extracellular space] <=> glcur [periplasm]. ijo1366_T_ECOLI_1804_GLCURtex, no gene assigned.
- H+ [periplasm] + glcur [periplasm] <=> H+ [cytosol] + glcur [cytosol]. ijo1366_T_ECOLI_1805_GLCURt2rpp, no gene assigned.
- so3 [extracellular space] <=> so3 [periplasm]. ijo1366_T_ECOLI_2028_SO3tex, no gene assigned.
- his-L [extracellular space] <=> his-L [periplasm]. ijo1366_T_ECOLI_1908_HIStex, no gene assigned.
- H+ [periplasm] + his-L [periplasm] <=> H+ [cytosol] + L-Histidine [cytosol]. ijo1366_T_ECOLI_1840_HISt2rpp, no gene assigned.
- H2O [cytosol] + ATP [cytosol] + his-L [periplasm] => ADP [cytosol] + Phosphate [cytosol] + H+ [cytosol] + L-Histidine [cytosol]. ijo1366_T_ECOLI_1573_HISabcpp, no gene assigned.
- H2O [cytosol] + ATP [cytosol] + Phosphate [periplasm] => ADP [cytosol] + 2 Phosphate [cytosol] + H+ [cytosol]. ijo1366_T_ECOLI_1626_PIuabcpp, no gene assigned.
- cu2 [extracellular space] <=> cu2 [periplasm]. ijo1366_T_ECOLI_1680_CU2tex, no gene assigned.
- cu2 [periplasm] => cu2 [cytosol]. ijo1366_T_ECOLI_1681_CU2tpp, no gene assigned.
- H2O [cytosol] + ATP [cytosol] + cu2 [cytosol] => ADP [cytosol] + Phosphate [cytosol] + H+ [cytosol] + cu2 [periplasm]. ijo1366_T_ECOLI_1546_CU2abcpp, no gene assigned.
- gly [extracellular space] <=> gly [periplasm]. ijo1366_T_ECOLI_1811_GLYtex, no gene assigned.
- gly [periplasm] + H+ [periplasm] => Glycine [cytosol] + H+ [cytosol]. ijo1366_T_ECOLI_1812_GLYt2pp, no gene assigned.
- xtsn [extracellular space] <=> xtsn [periplasm]. ijo1366_T_ECOLI_2071_XTSNtex, no gene assigned.
- H+ [periplasm] + xtsn [periplasm] <=> H+ [cytosol] + xtsn [cytosol]. ijo1366_T_ECOLI_1893_XTSNt2rpp, no gene assigned.
- val-L [extracellular space] <=> L-Valine [periplasm]. ijo1366_T_ECOLI_2067_VALtex, no gene assigned.
- H+ [periplasm] + L-Valine [periplasm] <=> H+ [cytosol] + L-Valine [cytosol]. ijo1366_T_ECOLI_1891_VALt2rpp, no gene assigned.
- H2O [cytosol] + ATP [cytosol] + L-Valine [periplasm] => ADP [cytosol] + Phosphate [cytosol] + H+ [cytosol] + L-Valine [cytosol]. ijo1366_T_ECOLI_1639_VALabcpp, no gene assigned.
- hxa [extracellular space] <=> hxa [periplasm]. ijo1366_T_ECOLI_1910_HXAtex, no gene assigned.
- ATP [cytosol] + CoA [cytosol] + H+ [periplasm] + hxa [periplasm] => PPi [cytosol] + AMP [cytosol] + H+ [cytosol] + hxcoa [cytosol]. ijo1366_ECOLI_1533_FACOAL60t2pp_nottransport, no gene assigned.
- H+ [periplasm] + hxa [periplasm] <=> H+ [cytosol] + hxa [cytosol]. ijo1366_T_ECOLI_1842_HEXt2rpp, no gene assigned.
- 2agpe141 [periplasm] => 2-Acyl-sn-glycero-3-phosphoethanolamine (n-C14:1) [cytosol]. ijo1366_T_ECOLI_1406_2AGPE141tipp, no gene assigned.
- H2O [cytosol] + ATP [cytosol] + Heme [cytosol] => ADP [cytosol] + Phosphate [cytosol] + pheme [periplasm] + H+ [cytosol]. ijo1366_T_ECOLI_1625_PHEMEabcpp, no gene assigned.
- pheme [periplasm] => pheme [extracellular space]. ijo1366_T_ECOLI_2005_PHEMEtiex, no gene assigned.
- 23dappa [extracellular space] <=> 23dappa [periplasm]. ijo1366_T_ECOLI_1400_23DAPPAtex, no gene assigned.
- H+ [periplasm] + 23dappa [periplasm] => H+ [cytosol] + 2,3-Diaminopropionate [cytosol]. ijo1366_T_ECOLI_1401_23DAPPAt2pp, no gene assigned.

Subsystem: Transport